Pyruvate metabolism in Enterococcus faecalis B1376
Subsystem of AGORA2 Enterococcus faecalis B1376, a genome-scale metabolic model of Enterococcus faecalis B1376, version 2.01. It holds 17 reactions and 23 genes.

reaction | equation | compartment | EC | gene rule | PMID
ACALD: acetaldehyde dehydrogenase (acetylating) | Acetaldehyde + CoA + NAD+ <-> Acetyl-CoA + H+ + NADH | cytosol | 1.2.1.10 | QAK_RS15660 or QAK_RS06905 | -
ACCOACL: Acetyl-CoA:carbon-dioxide ligase (ADP-forming) | Acetyl-CoA + Carboxybiotin-carboxyl-carrier protein -> Holocarboxylase (biotin covalent bound to Lys residue of apoC) + Malonyl-CoA | cytosol | 6.4.1.2 | QAK_RS12405 and QAK_RS12410 | -
POR4: Pyruvate-flavodoxin oxidoreductase (EC 1.2.7.-) | Acetyl-CoA + CO2 + Reduced ferredoxin <-> CoA + Oxidized ferredoxin + H+ + Pyruvate | cytosol | 1.2.7.1 | QAK_RS10930 or QAK_RS09455 | -
PFL: pyruvate formate lyase | CoA + Pyruvate -> Acetyl-CoA + Formate | cytosol | 2.3.1.54 | QAK_RS06850 or QAK_RS06845 | -
PTAr: phosphotransacetylase | Acetyl-CoA + phosphate <-> Acetyl phosphate + CoA | cytosol | 2.3.1.8 | QAK_RS15905 | -
ACKr: acetate kinase | Acetate + ATP <-> Acetyl phosphate + ADP | cytosol | 2.7.2.1 | QAK_RS08580 | -
ALCD19: alcohol dehydrogenase (glycerol) | D-Glyceraldehyde + H+ + NADH <-> Glycerol + NAD+ | cytosol | 1.1.1.1 | QAK_RS07845 or QAK_RS06950 or QAK_RS15660 | -
ALCD4: alcohol dehydrogenase (butanol) | butanol + NAD+ <-> Butanal + H+ + NADH | cytosol | 1.1.1.- | QAK_RS19000 and unknown gene | -
DHAPT: Dihydroxyacetone phosphotransferase | glycerone + Phosphoenolpyruvate -> Dihydroxyacetone phosphate + Pyruvate | cytosol | 2.7.1.121 | QAK_RS05635 or QAK_RS05635 or QAK_RS05645 or QAK_RS05640 | -
MGSA: Methylglyoxal Synthase | Dihydroxyacetone phosphate -> methylglyoxal + phosphate | cytosol | 4.2.3.3 | QAK_RS15855 | -
LGTHL: Lactoylglutathione Lyase | Reduced glutathione + methylglyoxal -> (R)-S-lactoylglutathionate(1-) | cytosol | 4.4.1.5 | QAK_RS04560 | -
GLYOX: Hydroxyacylglutathione Hydrolase | H2O + (R)-S-lactoylglutathionate(1-) -> Reduced glutathione + H+ + D-lactate | cytosol | 3.1.2.6 | QAK_RS10500 | -
LCADi: Lactaldehyde Dehydrogenase | H2O + (S)-lactaldehyde + NAD+ -> 2 H+ + L-lactate + NADH | cytosol | 1.2.1.22 | QAK_RS18720 | -
L_LACD: L-Lactate dehydrogenase, irreversible | 2 Ferricytochrome c + L-lactate -> 2 Ferrocytochrome C + 2 H+ + Pyruvate | cytosol | - | QAK_RS14445 or QAK_RS18715 | -
L_LACD2: L-Lactate dehydrogenase (ubiquinone) | L-lactate + Ubiquinone-8 -> Pyruvate + Ubiquinol-8 | cytosol | 1.1.2.3 | QAK_RS14445 or QAK_RS18715 | -
L_LACD3: L-Lactate dehydrogenase (menaquinone) | L-lactate + Menaquinone 8 -> Menaquinol 8 + Pyruvate | cytosol | 1.1.2.3 | QAK_RS18715 or QAK_RS14445 | -
ME2: Malic Enzyme (NADP) | L-malate + NADP+ -> CO2 + NADPH + Pyruvate | cytosol | 1.1.1.40 | QAK_RS04885 | -